One subsystem of MegaModel for ASV00257;seqs=100570;samples=517 from 1 members (ModelSEED/MicrobiomeNotebooks), a genome-scale metabolic model of an organism or community that the file does not name: 11 reactions and 8 genes.
The model file names no subsystems; reactions are grouped by the subsystem or pathway that their identifiers have in BiGG, VMH, KEGG or MetaCyc, so a group may be only a fragment of its pathway.

1. alkaline phosphatase (Dihydroneopterin), EC 3.1.3.1
   7,8-dihydroneopterin 3-triphosphate(4-) + 3 H2O -> Dihydroneopterin + 2 H+ + 3 phosphate  (cytosol)

2. dihydropteroate synthase, EC 2.5.1.15
   2-Amino-4-hydroxy-6-hydroxymethyl-7,8-dihydropteridine diphosphate + 4-Aminobenzoate -> Dihydropteroate + Diphosphate  (cytosol)
   Genes: 445970.5.1286.peg

3. 5-Formethyltetrahydrofolate Cyclo-Ligase, EC 6.3.3.2
   5-formyltetrahydrofolate(2-) + ATP -> 5,10-Methenyltetrahydrofolate + ADP + phosphate  (cytosol)
   Genes: g.1522.peg.1673

4. Methenyltetrahydrofolate Cyclohydrolase, EC 3.5.4.9
   H2O + 5,10-Methenyltetrahydrofolate <-> 10-Formyltetrahydrofolate + H+  (cytosol)
   Genes: (g.1522.peg.1629 and g.1522.peg.1629) or g.1522.peg.864

5. Folylpolyglutamate Synthetase (10Fthf), EC 6.3.2.17
   10-Formyltetrahydrofolate + ATP + 4 L-glutamate -> 10-formyltetrahydrofolate-[Glu](5) + ADP + 3 H2O + H+ + phosphate  (cytosol)
   Genes: g.1522.peg.1154 and g.1522.peg.1154

6. Methylenetetrahydrofolate Dehydrogenase (NADP), EC 1.5.1.5
   5,10-Methylenetetrahydrofolate + NADP+ <-> 5,10-Methenyltetrahydrofolate + NADPH  (cytosol)
   Genes: g.1522.peg.1629 and g.1522.peg.1629

7. Glutamate formiminotransferase (EC 2.1.2.5) @ Glutamate formyltransferase
   5-Formiminotetrahydrofolate + L-glutamate <-> N-Formimidoyl-L-glutamate + H+ + 5,6,7,8-Tetrahydrofolate  (cytosol)
   Genes: g.1522.peg.1896

8. tetrahydrofolate NAD oxidoreductase, EC 1.5.1.3
   2 NAD+ + 5,6,7,8-Tetrahydrofolate <-> Folate + H+ + 2 NADH  (cytosol)

9. TetrahydrofolateL-glutamate gamma-ligase (ADP-forming), EC 6.3.2.17
   ATP + L-glutamate + 5,6,7,8-Tetrahydrofolate -> Tetrahydrofolyl-[Glu](2) + ADP + H+ + phosphate  (cytosol)
   Genes: 445970.5.653_11_19.peg

10. Formate-Tetrahydrofolate Ligase, EC 6.3.2.17
   ATP + Formate + 5,6,7,8-Tetrahydrofolate -> 10-Formyltetrahydrofolate + ADP + phosphate  (cytosol)
   Genes: g.1522.peg.864

11. methylenetetrahydrofolate reductase NADPH2, EC 1.5.1.20
   5-Methyltetrahydrofolate + NADP+ <-> 2 H+ + 5,10-Methylenetetrahydrofolate + NADPH  (cytosol)
   Genes: g.1522.peg.614

Genes: 445970.5.1286.peg, g.1522.peg.1154, 445970.5.653_11_19.peg, g.1522.peg.1673, g.1522.peg.864, g.1522.peg.1896, g.1522.peg.614, g.1522.peg.1629

Subsystem: Folate Metabolism